A KEGG organism pathway
Organism: Haemophilus ducreyi (Prokaryotes > Bacteria > other Gammaproteobacteria > Haemophilus)
Derived from the reference map by orthology, which does not show that the pathway is active here.

[Reactions]
Hydrogen sulfide => L-Cysteine. O-Acetyl-L-serine + Hydrogen sulfide <=> L-Cysteine + Acetate (R00897, EC 2.5.1.47). Catalysed by cysteine synthase: cysK (HD_0896).

Name of this pathway: Sulfur cycle - Haemophilus ducreyi
KEGG pathway hdu01320
Class: Pathway map

[Modules complete in this genome]
Cysteine biosynthesis, serine => cysteine (M00021)
